# Metabolic pathways - Pseudomyrmex gracilis (graceful twig ant) (part 9 of 9)
KEGG pathway pgc01100
Organism: Pseudomyrmex gracilis (graceful twig ant) (Eukaryotes > Animals > Insects > Hymenoptera)
Genes are placed on KEGG's reference pathway by orthology. The organism may not use every step.

[Further reactions]
Protein lysine <=> Protein N6-methyl-L-lysine. Protein lysine + S-Adenosyl-L-methionine <=> Protein N6-methyl-L-lysine + S-Adenosyl-L-homocysteine (R03875, EC 2.1.1.354, 2.1.1.355, 2.1.1.356, 2.1.1.357, 2.1.1.359, 2.1.1.360, 2.1.1.361, 2.1.1.367, 2.1.1.60). Catalysed by [histone H3]-lysine9 N-methyltransferase (ecotropic virus integration site 1 protein): 109861821; [histone H3]-lysine4 N-trimethyltransferase ASH1L: ash1 (109860146); [histone H3]-lysine4 N-trimethyltransferase MLL3: 109857124; [histone H3]-lysine4 N-trimethyltransferase MLL5: upSET (109860048); [histone H3]-lysine9 N-trimethyltransferase SUV39H: Su(var)3-9 (109861928); [histone H3]-lysine9 N-trimethyltransferase EHMT: G9a (109857205); [histone H3]-lysine4 N-trimethyltransferase SETD1: Set1 (109856857); [histone H3]-lysine36 N-trimethyltransferase: 109855296, 109859218; [histone H3]-lysine4/36 N-trimethyltransferase SMYD: Smyd3 (109858771); [histone H3]-lysine79 N-trimethyltransferase: gpp (109860719); [histone H4]-lysine20 N-methyltransferase SETD8: Set8 (109855440); [histone H3]-lysine27 N-trimethyltransferase EZH2: E(z) (109855910); [histone H3]-lysine36 N-dimethyltransferase SETMAR: 109851850, 109854283, 109855380, 109857709, 109858047, 109860103, 109860369, 109861607, 109862068, 109862076, 109862277, 109862287, 109862392, 109862449, 109862508, 109862698; calmodulin-lysine N-methyltransferase: 109855452.
Protein N6-methyl-L-lysine <=> Protein N6,N6-dimethyl-L-lysine. S-Adenosyl-L-methionine + Protein N6-methyl-L-lysine <=> S-Adenosyl-L-homocysteine + Protein N6,N6-dimethyl-L-lysine (R04866, EC 2.1.1.354, 2.1.1.355, 2.1.1.356, 2.1.1.357, 2.1.1.359, 2.1.1.360, 2.1.1.362, 2.1.1.60). Catalysed by [histone H3]-lysine4 N-trimethyltransferase ASH1L: ash1; [histone H3]-lysine4 N-trimethyltransferase MLL3: 109857124; [histone H3]-lysine4 N-trimethyltransferase MLL5: upSET; [histone H3]-lysine9 N-trimethyltransferase SUV39H: Su(var)3-9; [histone H3]-lysine9 N-trimethyltransferase EHMT: G9a; [histone H3]-lysine4 N-trimethyltransferase SETD1: Set1; [histone H3]-lysine36 N-trimethyltransferase: 109855296, 109859218; [histone H3]-lysine4/36 N-trimethyltransferase SMYD: Smyd3; [histone H3]-lysine79 N-trimethyltransferase: gpp; [histone H4]-N-methyl-L-lysine20 N-methyltransferase: Hmt4-20 (109853314); [histone H3]-lysine27 N-trimethyltransferase EZH2: E(z); [histone H3]-lysine36 N-dimethyltransferase SETMAR: 109851850, 109854283, 109855380, 109857709, 109858047, 109860103, 109860369, 109861607, 109862068, 109862076, 109862277, 109862287, 109862392, 109862449, 109862508, 109862698; calmodulin-lysine N-methyltransferase: 109855452.
Protein N6,N6-dimethyl-L-lysine <=> Protein N6,N6,N6-trimethyl-L-lysine. S-Adenosyl-L-methionine + Protein N6,N6-dimethyl-L-lysine <=> S-Adenosyl-L-homocysteine + Protein N6,N6,N6-trimethyl-L-lysine (R04867, EC 2.1.1.354, 2.1.1.355, 2.1.1.356, 2.1.1.359, 2.1.1.360, 2.1.1.366, 2.1.1.60). Catalysed by [histone H3]-lysine4 N-trimethyltransferase ASH1L: ash1; [histone H3]-lysine4 N-trimethyltransferase MLL3: 109857124; [histone H3]-lysine4 N-trimethyltransferase MLL5: upSET; [histone H3]-lysine9 N-trimethyltransferase SUV39H: Su(var)3-9; [histone H3]-lysine9 N-trimethyltransferase EHMT: G9a; [histone H3]-N6,N6-dimethyl-lysine9 N-methyltransferase: egg (109857860); [histone H3]-lysine4 N-trimethyltransferase SETD1: Set1; [histone H3]-lysine36 N-trimethyltransferase: 109855296, 109859218; [histone H3]-lysine4/36 N-trimethyltransferase SMYD: Smyd3; [histone H3]-lysine79 N-trimethyltransferase: gpp; [histone H3]-lysine27 N-trimethyltransferase EZH2: E(z); calmodulin-lysine N-methyltransferase: 109855452.
Glutaminyl-tRNA <=> L-Glutamyl-tRNA(Gln). Glutaminyl-tRNA + L-Glutamate + Orthophosphate + ADP <=> L-Glutamyl-tRNA(Gln) + L-Glutamine + ATP + H2O (R03905, EC 6.3.5.7). Catalysed by aspartyl-tRNA(Asn)/glutamyl-tRNA(Gln) amidotransferase subunit A: GatA (109860551); aspartyl-tRNA(Asn)/glutamyl-tRNA(Gln) amidotransferase subunit B: GatB (109854376); aspartyl-tRNA(Asn)/glutamyl-tRNA(Gln) amidotransferase subunit C: GatC (109857771).
3-Hydroxyisovaleryl-CoA <=> 3-Methylcrotonyl-CoA. 3-Hydroxyisovaleryl-CoA <=> 3-Methylcrotonyl-CoA + H2O (R04137, EC 4.2.1.17). Catalysed by enoyl-CoA hydratase: Echs1; enoyl-CoA hydratase / long-chain 3-hydroxyacyl-CoA dehydrogenase: Mtpalpha.
2-Acyl-1-alkyl-sn-glycero-3-phosphate <=> 1-Alkyl-2-acylglycerol. 2-Acyl-1-alkyl-sn-glycero-3-phosphate + H2O <=> 1-Alkyl-2-acylglycerol + Orthophosphate (R04162, EC 3.1.3.4). Catalysed by phospholipid phosphatase: 109854833, wun.
Globoside <=> alpha-D-Galactosyl-(1->4)-beta-D-galactosyl-(1->4)-beta-D-glucosyl-(1<->1)-ceramide. alpha-D-Galactosyl-(1->4)-beta-D-galactosyl-(1->4)-beta-D-glucosyl-(1<->1)-ceramide + N-Acetyl-D-galactosamine <=> Globoside + H2O (R04184, EC 3.2.1.52). Catalysed by hexosaminidase: Hexo1, 109859778.
(2S,3S)-3-Hydroxy-2-methylbutanoyl-CoA <=> 2-Methylacetoacetyl-CoA. (2S,3S)-3-Hydroxy-2-methylbutanoyl-CoA + NAD+ <=> 2-Methylacetoacetyl-CoA + NADH + H+ (R04203, EC 1.1.1.178, 1.1.1.35). Catalysed by 3-hydroxyacyl-CoA dehydrogenase / 3-hydroxy-2-methylbutyryl-CoA dehydrogenase: scu (109854144).
(2S,3S)-3-Hydroxy-2-methylbutanoyl-CoA <=> 2-Methylbut-2-enoyl-CoA. (2S,3S)-3-Hydroxy-2-methylbutanoyl-CoA <=> 2-Methylbut-2-enoyl-CoA + H2O (R04204, EC 4.2.1.17). Catalysed by enoyl-CoA hydratase: Echs1; enoyl-CoA hydratase / long-chain 3-hydroxyacyl-CoA dehydrogenase: Mtpalpha.
2-Methylbut-2-enoyl-CoA <=> (S)-2-Methylbutanoyl-CoA. (S)-2-Methylbutanoyl-CoA + Acceptor <=> 2-Methylbut-2-enoyl-CoA + Reduced acceptor (R03172, EC 1.3.8.1, 1.3.8.5, 1.3.8.7). Catalysed by butyryl-CoA dehydrogenase: Arc42; acyl-CoA dehydrogenase: Mcad; short-chain 2-methylacyl-CoA dehydrogenase: 109859061.
2-Aminoethylphosphonate <=> CMP-2-aminoethylphosphonate. CTP + 2-Aminoethylphosphonate <=> Diphosphate + CMP-2-aminoethylphosphonate (R04247, EC 2.7.7.14). Catalysed by ethanolamine-phosphate cytidylyltransferase: Pect.
CMP-2-aminoethylphosphonate <=> Diacylglyceryl-2-aminoethylphosphonate. CMP-2-aminoethylphosphonate + 1,2-Diacyl-sn-glycerol <=> CMP + Diacylglyceryl-2-aminoethylphosphonate (R04920, EC 2.7.8.1). Catalysed by ethanolaminephosphotransferase: 109857951; choline/ethanolamine phosphotransferase: bbc.
O-1-Alk-1-enyl-2-acyl-sn-glycero-3-phosphoethanolamine <=> 1-Alkyl-2-acylglycerophosphoethanolamine. 1-Alkyl-2-acylglycerophosphoethanolamine + 2 Ferrocytochrome b5 + Oxygen + 2 H+ <=> O-1-Alk-1-enyl-2-acyl-sn-glycero-3-phosphoethanolamine + 2 Ferricytochrome b5 + 2 H2O (R04571, EC 1.14.19.77). Catalysed by plasmanylethanolamine desaturase: Kua (109853476).
O-1-Alk-1-enyl-2-acyl-sn-glycero-3-phosphoethanolamine <=> 1-Alkenyl-2-acylglycerol. O-1-Alk-1-enyl-2-acyl-sn-glycero-3-phosphoethanolamine + CMP <=> 1-Alkenyl-2-acylglycerol + CDP-ethanolamine (R07384, EC 2.7.8.1). Catalysed by ethanolaminephosphotransferase: 109857951; choline/ethanolamine phosphotransferase: bbc.
O-1-Alk-1-enyl-2-acyl-sn-glycero-3-phosphoethanolamine <=> 2-Acyl-1-(1-alkenyl)-sn-glycero-3-phosphate. O-1-Alk-1-enyl-2-acyl-sn-glycero-3-phosphoethanolamine + H2O <=> 2-Acyl-1-(1-alkenyl)-sn-glycero-3-phosphate + Ethanolamine (R07385, EC 3.1.4.4). Catalysed by phospholipase D1/2: Pld; phospholipase D3/4: 109853250.
Phosphatidylinositol-3,4,5-trisphosphate <=> 1-Phosphatidyl-D-myo-inositol 4,5-bisphosphate. Phosphatidylinositol-3,4,5-trisphosphate + H2O <=> 1-Phosphatidyl-D-myo-inositol 4,5-bisphosphate + Orthophosphate (R04513, EC 3.1.3.67). Catalysed by phosphatidylinositol-3,4,5-trisphosphate 3-phosphatase and dual-specificity protein phosphatase PTEN: Pten.
Phosphatidylinositol-3,4,5-trisphosphate <=> 1-Phosphatidyl-D-myo-inositol 4,5-bisphosphate. ATP + 1-Phosphatidyl-D-myo-inositol 4,5-bisphosphate <=> ADP + Phosphatidylinositol-3,4,5-trisphosphate (R04545, EC 2.7.1.153). Catalysed by phosphatidylinositol-4,5-bisphosphate 3-kinase catalytic subunit alpha/beta/delta: Pi3K92E (109855345).
D-Galactosyl-N-acetyl-D-galactosaminyl-(N-acetylneuraminyl)-D-galactosyl-D-glucosylceramide <=> N-Acetyl-D-galactosaminyl-(N-acetylneuraminyl)-D-galactosyl-D-glucosylceramide. D-Galactosyl-N-acetyl-D-galactosaminyl-(N-acetylneuraminyl)-D-galactosyl-D-glucosylceramide + H2O <=> N-Acetyl-D-galactosaminyl-(N-acetylneuraminyl)-D-galactosyl-D-glucosylceramide + D-Galactose (R04633, EC 3.2.1.23). Catalysed by beta-galactosidase: 109851941.
N-Acetyl-D-galactosaminyl-(N-acetylneuraminyl)-D-galactosyl-D-glucosylceramide <=> GM3. N-Acetyl-D-galactosaminyl-(N-acetylneuraminyl)-D-galactosyl-D-glucosylceramide + H2O <=> GM3 + N-Acetyl-D-galactosamine (R04586, EC 3.2.1.52). Catalysed by hexosaminidase: Hexo1, 109859778.
5-Hydroxyindoleacetaldehyde <=> 5-Hydroxyindoleacetate. 5-Hydroxyindoleacetaldehyde + NAD+ + H2O <=> 5-Hydroxyindoleacetate + H+ + NADH (R04903, EC 1.2.1.3). Catalysed by aldehyde dehydrogenase (NAD+): 109852853, Aldh; aldehyde dehydrogenase family 7 member A1: Aldh7A1.
5-Hydroxykynurenamine <=> 5-Hydroxykynurenine. 5-Hydroxykynurenamine + CO2 <=> 5-Hydroxykynurenine (R04909, EC 4.1.1.28). Catalysed by aromatic-L-amino-acid/L-tryptophan decarboxylase: 109851785, Ddc.
Se-Methyl-L-selenocysteine <=> Methaneselenol. Se-Methyl-L-selenocysteine + H2O <=> Pyruvate + Ammonia + Methaneselenol (R09366, EC 4.4.1.1, 4.4.1.13). Catalysed by kynurenine---oxoglutarate transaminase / cysteine-S-conjugate beta-lyase / glutamine---phenylpyruvate transaminase: Kyat; cystathionine gamma-lyase: Cth.
L-Selenocystathionine <=> Selenohomocysteine. L-Selenocystathionine + H2O <=> Selenohomocysteine + Ammonia + Pyruvate (R04941, EC 4.4.1.13). Catalysed by kynurenine---oxoglutarate transaminase / cysteine-S-conjugate beta-lyase / glutamine---phenylpyruvate transaminase: Kyat.
L-Selenomethionine <=> Methaneselenol. L-Selenomethionine + H2O <=> Methaneselenol + Ammonia + 2-Oxobutanoate (R04770, EC 4.4.1.1). Catalysed by cystathionine gamma-lyase: Cth.
L-Selenomethionine <=> Selenomethionyl-tRNA(Met). ATP + L-Selenomethionine + tRNA(Met) <=> AMP + Diphosphate + Selenomethionyl-tRNA(Met) (R04773, EC 6.1.1.10). Catalysed by methionyl-tRNA synthetase: MetRS-m (109855034), MetRS (109858622).
D-Urobilinogen <=> Bilirubin beta-diglucuronide. Bilirubin beta-diglucuronide + 2 H2O + 3 Reduced acceptor <=> D-Urobilinogen + 2 D-Glucuronate + 3 Acceptor (R04979, EC 3.2.1.31). Catalysed by beta-glucuronidase: 109852345.
GA1 <=> GA2. GA1 + H2O <=> GA2 + D-Galactose (R05112, EC 3.2.1.23). Catalysed by beta-galactosidase: 109851941.
GA2 <=> Lactosylceramide. GA2 + H2O <=> Lactosylceramide + N-Acetyl-D-galactosamine (R03492, EC 3.2.1.52). Catalysed by hexosaminidase: Hexo1, 109859778.
trans-3-Chloroacrylic acid <=> trans-3-Chloroallyl aldehyde. trans-3-Chloroallyl aldehyde + H2O <=> trans-3-Chloroacrylic acid + 2 H+ (R05237, EC 1.2.1.3). Catalysed by aldehyde dehydrogenase (NAD+): 109852853, Aldh.
trans-3-Chloroallyl aldehyde <=> trans-3-Chloro-2-propene-1-ol. trans-3-Chloro-2-propene-1-ol + NAD+ <=> trans-3-Chloroallyl aldehyde + NADH + H+ (R05233, EC 1.1.1.1). Catalysed by S-(hydroxymethyl)glutathione dehydrogenase / alcohol dehydrogenase: Fdh.
cis-3-Chloroacrylic acid <=> cis-3-Chloroallyl aldehyde. cis-3-Chloroallyl aldehyde + H2O <=> cis-3-Chloroacrylic acid + 2 H+ (R05238, EC 1.2.1.3). Catalysed by aldehyde dehydrogenase (NAD+): 109852853, Aldh.
cis-3-Chloroallyl aldehyde <=> cis-3-Chloro-2-propene-1-ol. cis-3-Chloro-2-propene-1-ol + NAD+ <=> cis-3-Chloroallyl aldehyde + NADH + H+ (R05234, EC 1.1.1.1). Catalysed by S-(hydroxymethyl)glutathione dehydrogenase / alcohol dehydrogenase: Fdh.
Chloroacetic acid <=> Chloroacetaldehyde. Chloroacetaldehyde + NAD+ + H2O <=> Chloroacetic acid + NADH + H+ (R05286, EC 1.2.1.3). Catalysed by aldehyde dehydrogenase (NAD+): 109852853, Aldh.
Reduced riboflavin <=> Riboflavin. Reduced riboflavin + NADP+ <=> Riboflavin + NADPH + H+ (R05707, EC 1.5.1.30). Catalysed by biliverdin reductase / flavin reductase: 109861802.
1-Phosphatidyl-1D-myo-inositol 3,5-bisphosphate <=> 1-Phosphatidyl-1D-myo-inositol 3-phosphate. ATP + 1-Phosphatidyl-1D-myo-inositol 3-phosphate <=> ADP + 1-Phosphatidyl-1D-myo-inositol 3,5-bisphosphate (R05802, EC 2.7.1.150). Catalysed by 1-phosphatidylinositol-3-phosphate 5-kinase: fab1 (109856183).
Forssman antigen <=> Globoside. H2O + Forssman antigen <=> N-Acetyl-D-galactosamine + Globoside (R05966, EC 3.2.1.49). Catalysed by alpha-N-acetylgalactosaminidase: 109855212.
Globo-H <=> Galactosylgloboside. GDP-L-fucose + Galactosylgloboside <=> GDP + Globo-H (R05968, EC 2.4.1.69). Catalysed by galactoside 2-L-fucosyltransferase 1/2: 109852313.
L-Allothreonine <=> Glycine. L-Allothreonine <=> Glycine + Acetaldehyde (R06171, EC 4.1.2.48). Catalysed by threonine aldolase: 109851694.
Gal-TypeIIA glycolipid <=> Type IIIH glycolipid. GDP-L-fucose + Gal-TypeIIA glycolipid <=> GDP + Type IIIH glycolipid (R06031, EC 2.4.1.69). Catalysed by galactoside 2-L-fucosyltransferase 1/2: 109852313.
15(S)-HPETE <=> (15S)-15-Hydroxy-5,8,11-cis-13-trans-eicosatetraenoate. 2 Glutathione + 15(S)-HPETE <=> Glutathione disulfide + (15S)-15-Hydroxy-5,8,11-cis-13-trans-eicosatetraenoate + H2O (R07035, EC 1.11.1.12). Catalysed by phospholipid-hydroperoxide glutathione peroxidase: 109853223.
1-(1-Alkenyl)-sn-glycero-3-phosphoethanolamine <=> O-1-Alk-1-enyl-2-acyl-sn-glycero-3-phosphoethanolamine. O-1-Alk-1-enyl-2-acyl-sn-glycero-3-phosphoethanolamine + H2O <=> 1-(1-Alkenyl)-sn-glycero-3-phosphoethanolamine + Carboxylate (R07379, EC 3.1.1.4). Catalysed by secretory phospholipase A2: 109852141, 109853636, GXIVsPLA2, 109856410, 109858335, 109859342, Pla2; phospholipase B1, membrane-associated: 109855911.
1-(1-Alkenyl)-sn-glycero-3-phosphoethanolamine <=> 1-(1-Alkenyl)-sn-glycero-3-phosphate. 1-(1-Alkenyl)-sn-glycero-3-phosphoethanolamine + H2O <=> 1-(1-Alkenyl)-sn-glycero-3-phosphate + Ethanolamine (R07388, EC 3.1.4.39). Catalysed by lysophospholipase D: 109854024.
9-cis-Retinol <=> 9-cis-Retinal. 9-cis-Retinol + NADP+ <=> 9-cis-Retinal + NADPH + H+ (R08383, EC 1.1.1.-). Catalysed by dehydrogenase/reductase SDR family member 4: DHRS4; retinol dehydrogenase 11: 109857489; retinol dehydrogenase 12: 109852106, 109854255, 109857490.
N-Acetyl-D-galactosamine <=> N-Acetyl-alpha-D-galactosamine 1-phosphate. N-Acetyl-D-galactosamine + ATP <=> N-Acetyl-alpha-D-galactosamine 1-phosphate + ADP (R08967, EC 2.7.1.157). Catalysed by N-acetylgalactosamine kinase: Galk (109854402).
FADH2 <=> FAD. FAD + NADPH + H+ <=> FADH2 + NADP+ (R09520, EC 1.5.1.30). Catalysed by biliverdin reductase / flavin reductase: 109861802.
Phosphatidylinositol-3,4,5-trisphosphate <=> 1-Phosphatidyl-1D-myo-inositol 3,4-bisphosphate. Phosphatidylinositol-3,4,5-trisphosphate + H2O <=> 1-Phosphatidyl-1D-myo-inositol 3,4-bisphosphate + Orthophosphate (R09827, EC 3.1.3.36). Catalysed by inositol polyphosphate 5-phosphatase INPP5B/F: Ocrl; inositol polyphosphate 5-phosphatase INPP5E: INPP5E; synaptojanin: Synj.
Leukotriene C4 <=> Leukotriene D4. Leukotriene C4 + H2O <=> Leukotriene D4 + L-Glutamate (R09875, EC 3.4.19.14). Catalysed by gamma-glutamyltranspeptidase / glutathione hydrolase / leukotriene-C4 hydrolase: 109852679, 109855786.
1D-chiro-Inositol <=> 1-Keto-D-chiro-inositol. 1D-chiro-Inositol + NAD+ <=> 1-Keto-D-chiro-inositol + NADH + H+ (R09951, EC 1.1.1.369). Catalysed by myo-inositol 2-dehydrogenase / D-chiro-inositol 1-dehydrogenase: 109861873.
2,3-Epoxymenaquinone <=> Menaquinol. 2,3-Epoxymenaquinone + Gla protein + H2O <=> Menaquinol + Gla protein precursor + CO2 + Oxygen (R09991, EC 4.1.1.90). Catalysed by vitamin K-dependent gamma-carboxylase: GC.
2,3-Epoxymenaquinone <=> Menaquinone. 2,3-Epoxymenaquinone + Dithiothreitol <=> Menaquinone + Oxidized dithiothreitol + H2O (R09992, EC 1.17.4.4). Catalysed by vitamin-K-epoxide reductase (warfarin-sensitive): Vkor.
Very-long-chain (3R)-3-hydroxyacyl-CoA <=> Very-long-chain 3-oxoacyl-CoA. Very-long-chain (3R)-3-hydroxyacyl-CoA + NADP+ <=> Very-long-chain 3-oxoacyl-CoA + NADPH + H+ (R10826, EC 1.1.1.330). Catalysed by 17beta-estradiol 17-dehydrogenase / very-long-chain 3-oxoacyl-CoA reductase: 109851840, spidey.
Very-long-chain (3R)-3-hydroxyacyl-CoA <=> Very-long-chain trans-2,3-dehydroacyl-CoA. Very-long-chain (3R)-3-hydroxyacyl-CoA <=> Very-long-chain trans-2,3-dehydroacyl-CoA + H2O (R10827, EC 4.2.1.134). Catalysed by very-long-chain (3R)-3-hydroxyacyl-CoA dehydratase: Hacd1 (109853799), Hacd2 (109855778).
1-Phosphatidyl-1D-myo-inositol 3,5-bisphosphate <=> 1-Phosphatidyl-1D-myo-inositol 5-phosphate. 1-Phosphatidyl-1D-myo-inositol 3,5-bisphosphate + H2O <=> 1-Phosphatidyl-1D-myo-inositol 5-phosphate + Orthophosphate (R10928, EC 3.1.3.95). Catalysed by myotubularin-related protein 1/2: mtm (109854004); myotubularin-related protein 3/4: 109851812; myotubularin-related protein 6/7/8: Mtmr6 (109855385).
1-Phosphatidyl-1D-myo-inositol 5-phosphate <=> 1-Phosphatidyl-D-myo-inositol 4,5-bisphosphate. ATP + 1-Phosphatidyl-1D-myo-inositol 5-phosphate <=> ADP + 1-Phosphatidyl-D-myo-inositol 4,5-bisphosphate (R05803, EC 2.7.1.149). Catalysed by 1-phosphatidylinositol-5-phosphate 4-kinase: PIP4K (109852080).
(S)-2-Aminobutanoate <=> 2-Oxobutanoate. (S)-2-Aminobutanoate + 2-Oxoglutarate <=> 2-Oxobutanoate + L-Glutamate (R10991, EC 2.6.1.42). Catalysed by branched-chain amino acid aminotransferase: Bcat.
(S)-2-Aminobutanoate <=> gamma-L-Glutamyl-L-2-aminobutyrate. ATP + L-Glutamate + (S)-2-Aminobutanoate <=> ADP + Orthophosphate + gamma-L-Glutamyl-L-2-aminobutyrate (R10993, EC 6.3.2.2). Catalysed by glutamate---cysteine ligase catalytic subunit: Gclc; glutamate---cysteine ligase regulatory subunit: Gclm.
gamma-L-Glutamyl-L-2-aminobutyrate <=> Ophthalmate. ATP + gamma-L-Glutamyl-L-2-aminobutyrate + Glycine <=> ADP + Orthophosphate + Ophthalmate (R10994, EC 6.3.2.3). Catalysed by glutathione synthase: 109856668, 109864213.
1-Phosphatidyl-1D-myo-inositol 3,5-bisphosphate <=> 1-Phosphatidyl-1D-myo-inositol 3-phosphate. 1-Phosphatidyl-1D-myo-inositol 3,5-bisphosphate + H2O <=> 1-Phosphatidyl-1D-myo-inositol 3-phosphate + Orthophosphate (R12124, EC 3.1.3.-). Catalysed by phosphatidylinositol 3,5-bisphosphate 5-phosphatase: FIG4 (109859101).
Polyprenol <=> Dolichol. Dolichol + NADP+ <=> Polyprenol + NADPH + H+ (R12299, EC 1.3.1.94). Catalysed by 3-oxo-5-alpha-steroid 4-dehydrogenase 3 / polyprenol reductase: 109851972, 109851983.
Dolichol <=> Dolichyl phosphate. CTP + Dolichol <=> CDP + Dolichyl phosphate (R01018, EC 2.7.1.108). Catalysed by dolichol kinase: Dolk (109856864).
Dolichal <=> ditrans,polycis-Polyprenal. Dolichal + NADP+ <=> ditrans,polycis-Polyprenal + NADPH + H+ (R13444, EC 1.3.1.94). Catalysed by 3-oxo-5-alpha-steroid 4-dehydrogenase 3 / polyprenol reductase: 109851972, 109851983.
C22972 <=> C22966 + Hexadecanoic acid. C22972 + H2O <=> C22966 + Hexadecanoic acid (R12687, EC 3.-.-.-). Catalysed by GPI inositol-deacylase: PGAP1.
C22966 <=> C22967. C22966 + H2O <=> C22967 + Unsaturated fatty acid (R13395, EC 3.1.1.-). Catalysed by post-GPI attachment to proteins factor 3: PGAP3.
Acyl-[acyl-carrier protein] + Malonyl-[acyl-carrier protein] <=> 3-Oxoacyl-[acyl-carrier protein] + CO2 + Acyl-carrier protein (R02768, EC 2.3.1.179). Catalysed by 3-oxoacyl-[acyl-carrier-protein] synthase II: 109859308, 109862163, 109862387, 109862691.

[Other genes on the map]
RFeSP (109856663): cytochrome b-c1 complex subunit Rieske, mitochondrial isoform X1 [K00411; EC 7.1.1.8]
109858363: cytochrome b-c1 complex subunit Rieske, mitochondrial-like [K00411; EC 7.1.1.8]
Cyt-c1 (109856028): cytochrome c1, heme protein, mitochondrial [K00413]
UQCR-C2 (109852081): cytochrome b-c1 complex subunit 2, mitochondrial [K00415]
UQCR-11 (109859418): ubiquinol-cytochrome c reductase subunit 6 [K00416]
ox (109853207): ubiquinol-cytochrome c reductase subunit 9 [K00419]
UQCR-6.4 (109863736): ubiquinol-cytochrome c reductase subunit 10 [K00420]
109852249: acyl-CoA Delta(11) desaturase-like isoform X1 [K00507; EC 1.14.19.1]
109852387: acyl-CoA Delta(11) desaturase-like [K00507; EC 1.14.19.1]
109855933: acyl-CoA Delta(11) desaturase-like [K00507; EC 1.14.19.1]
109856059: acyl-CoA desaturase-like [K00507; EC 1.14.19.1]
109856061: acyl-CoA Delta(11) desaturase-like isoform X1 [K00507; EC 1.14.19.1]
109856062: acyl-CoA Delta(11) desaturase-like [K00507; EC 1.14.19.1]
109856065: acyl-CoA Delta(11) desaturase-like [K00507; EC 1.14.19.1]
109856066: acyl-CoA Delta(11) desaturase-like [K00507; EC 1.14.19.1]
109856072: acyl-CoA Delta(11) desaturase-like [K00507; EC 1.14.19.1]
109856075: acyl-CoA Delta(11) desaturase-like [K00507; EC 1.14.19.1]
109862434: acyl-CoA Delta(11) desaturase-like isoform X1 [K00507; EC 1.14.19.1]
109862503: acyl-CoA Delta(11) desaturase-like [K00507; EC 1.14.19.1]
109863381: LOW QUALITY PROTEIN: acyl-CoA Delta(11) desaturase-like [K00507; EC 1.14.19.1]
Hsepi (109856517): D-glucuronyl C5-epimerase isoform X1 [K01793; EC 5.1.3.17]
109863005: F-type H+-transporting ATPase subunit a [K02126]
ATPsynB (109854566): F-type H+-transporting ATPase subunit b [K02127]
ATPsynC (109858287): F-type H+-transporting ATPase subunit c [K02128]
ATPsynE (109854552): F-type H+-transporting ATPase subunit e [K02129]
ATPsynF (109859182): F-type H+-transporting ATPase subunit f [K02130]
ATPsynCF6 (109851668): F-type H+-transporting ATPase subunit 6 [K02131]
blw (109859030): F-type H+-transporting ATPase subunit alpha [K02132]
ATPsynbeta (109860114): ATP synthase subunit beta, mitochondrial [K02133; EC 7.1.2.2]
ATPsyndelta (109853757): F-type H+-transporting ATPase subunit delta [K02134]
109861686: F-type H+-transporting ATPase subunit epsilon [K02135]
ATPsyngamma (109857769): F-type H+-transporting ATPase subunit gamma [K02136]
ATPsynO (109855566): F-type H+-transporting ATPase subunit O [K02137]
109852336: F-type H+-transporting ATPase subunit d [K02138]
ATPsynG (109863886): F-type H+-transporting ATPase subunit g [K02140]
VhaSFD (109859993): V-type proton ATPase subunit H isoform X1 [K02144]
109856838: V-type proton ATPase catalytic subunit A [K02145; EC 7.1.2.2]
VhaAC39-1 (109856659): V-type proton ATPase subunit d [K02146]
Vha55 (109854683): V-type proton ATPase subunit B [K02147]
Vha44 (109861664): V-type proton ATPase subunit C [K02148]
109852365: V-type proton ATPase subunit D-like [K02149]
Vha36-1 (109855056): V-type proton ATPase subunit D [K02149]
Vha26 (109857885): V-type proton ATPase subunit E [K02150]
Vha14-1 (109853226): V-type proton ATPase subunit F 1 [K02151]
Vha13 (109858243): V-type proton ATPase subunit G [K02152]
109856213: V-type proton ATPase subunit e 2-like [K02153]
Vha100-2 (109856711): V-type proton ATPase 116 kDa subunit a [K02154]
Vha100-1 (109863928): V-type proton ATPase 116 kDa subunit a-like isoform X1 [K02154]
Vha16 (109851926): V-type proton ATPase 16 kDa proteolipid subunit [K02155]
Cox11 (109856934): cytochrome c oxidase assembly protein subunit 11 [K02258]
109853666: cytochrome c oxidase subunit 4 [K02263]
COX5A (109854138): cytochrome c oxidase subunit 5a [K02264]
109857638: cytochrome c oxidase subunit 5b [K02265]
109859876: cytochrome c oxidase subunit 6A1, mitochondrial-like [K02266]
109859406: cytochrome c oxidase subunit 6b [K02267]
COX7C (109854573): cytochrome c oxidase subunit 7c [K02272]
Oscillin (109851994): glucosamine-6-phosphate isomerase [K02564; EC 3.5.99.6]
sfl (109852720): bifunctional heparan sulfate N-deacetylase/N-sulfotransferase [K02577; EC 3.5.1.-, 2.8.2.8]
109863596: MFS transporter, PAT family, solute carrier family 33 (acetyl-CoA transportor), member 1 [K03372; EC 2.3.1.-]
VhaPPA1-1 (109852601): V-type proton ATPase 21 kDa proteolipid subunit [K03661]
109853682: uncharacterized protein LOC109853682 [K03662]
ND-18 (109860272): NADH dehydrogenase (ubiquinone) Fe-S protein 4 [K03937]
ND-13A (109852093): NADH dehydrogenase (ubiquinone) Fe-S protein 6 [K03939]
NdufV3 (109859130): NADH dehydrogenase (ubiquinone) flavoprotein 3 [K03944]
ND-B8 (109853750): NADH dehydrogenase (ubiquinone) 1 alpha subcomplex subunit 2 [K03946]
ND-MLRQ (109854675): NADH dehydrogenase (ubiquinone) 1 alpha subcomplex subunit 4 [K03948]
ND-13B (109857569): NADH dehydrogenase (ubiquinone) 1 alpha subcomplex subunit 5 [K03949]
ND-B14 (109855290): NADH dehydrogenase (ubiquinone) 1 alpha subcomplex subunit 6 [K03950]
109857639: NADH dehydrogenase (ubiquinone) 1 alpha subcomplex subunit 7 [K03951]
ND-19 (109852934): NADH dehydrogenase (ubiquinone) 1 alpha subcomplex subunit 8 [K03952]
ND-39 (109855417): NADH dehydrogenase (ubiquinone) 1 alpha subcomplex subunit 9 [K03953]
ND-42 (109857862): NADH dehydrogenase (ubiquinone) 1 alpha subcomplex subunit 10 [K03954]
ND-ACP (109863778): NADH dehydrogenase (ubiquinone) 1 alpha/beta subcomplex 1, acyl-carrier protein [K03955]
109852688: NADH dehydrogenase (ubiquinone) 1 alpha subcomplex subunit 11 [K03956]
ND-MNLL (109862940): NADH dehydrogenase (ubiquinone) 1 beta subcomplex subunit 1 [K03957]
Ndufb2 (109852855): NADH dehydrogenase (ubiquinone) 1 beta subcomplex subunit 2 [K03958]
ND-B12 (109854798): NADH dehydrogenase (ubiquinone) 1 beta subcomplex subunit 3 [K03959]
ND-B15 (109862603): NADH dehydrogenase (ubiquinone) 1 beta subcomplex subunit 4 [K03960]
ND-SGDH (109853529): NADH dehydrogenase (ubiquinone) 1 beta subcomplex subunit 5 [K03961]
ND-B17 (109857550): NADH dehydrogenase (ubiquinone) 1 beta subcomplex subunit 6 [K03962]
ND-B18 (109856620): NADH dehydrogenase (ubiquinone) 1 beta subcomplex subunit 7 [K03963]
ND-ASHI (109859786): NADH dehydrogenase (ubiquinone) 1 beta subcomplex subunit 8 [K03964]
ND-B22 (109852042): NADH dehydrogenase (ubiquinone) 1 beta subcomplex subunit 9 [K03965]
ND-PDSW (109858926): NADH dehydrogenase (ubiquinone) 1 beta subcomplex subunit 10 [K03966]
ND-B14.5B (109852388): NADH dehydrogenase (ubiquinone) 1 subunit C2 [K03968]
GAA1 (109853917): GPI-anchor transamidase subunit GAA1 [K05289]
PIG-K (109862982): GPI-anchor transamidase subunit K [K05290]
PIG-S (109851817): GPI-anchor transamidase subunit S [K05291]
PIG-T (109861662): GPI-anchor transamidase subunit T [K05292]
PIG-U (109854854): GPI-anchor transamidase subunit U [K05293]
CytC (109856301): cytochrome c [K08738]
NP15.6 (109861305): NADH dehydrogenase (ubiquinone) 1 beta subcomplex subunit 11 [K11351]
ND-B17.2 (109851942): NADH dehydrogenase (ubiquinone) 1 alpha subcomplex subunit 12 [K11352]
ND-B16.6 (109854242): NADH dehydrogenase (ubiquinone) 1 alpha subcomplex subunit 13 [K11353]
109856247: cytochrome P450 307a1-like [K14939]
Pfrx (109860563): 6-phosphofructo-2-kinase/fructose-2, 6-bisphosphatase isoform X1 [K19029; EC 2.7.1.105, 3.1.3.46]
Tdc2 (109854155): aromatic-L-amino-acid decarboxylase [K22329; EC 4.1.1.25]
109854156: tyrosine decarboxylase-like [K22329; EC 4.1.1.25]
109861043: fumarylacetoacetate hydrolase domain-containing protein 2A isoform X1 [K29029; EC 5.3.2.2]

[Modules complete in this genome]
Serine biosynthesis, glycerate-3P => serine (M00020)
GABA (gamma-Aminobutyrate) shunt (M00027)
C10-C20 isoprenoid biosynthesis, non-plant eukaryotes (M00367)
Methionine degradation (M00035)
Pyrimidine degradation, uracil => beta-alanine, thymine => 3-aminoisobutanoate (M00046)
De novo purine biosynthesis, PRPP + glutamine => IMP (M00048)
Adenine ribonucleotide biosynthesis, IMP => ADP,ATP (M00049)
Guanine ribonucleotide biosynthesis, IMP => GDP,GTP (M00050)
Pyrimidine ribonucleotide biosynthesis, UMP => UDP/UTP,CDP/CTP (M00052)
Inositol phosphate metabolism, PI=> PIP2 => Ins(1,4,5)P3 => Ins(1,3,4,5)P4 (M00130)
Inositol phosphate metabolism, Ins(1,3,4)P3 => phytate (M00132)
Polyamine biosynthesis, arginine => ornithine => putrescine (M00134)
Deoxyribonucleotide biosynthesis, ADP/GDP/CDP/UDP => dATP/dGTP/dCTP/dUTP (M00053)
Leucine degradation, leucine => acetoacetate + acetyl-CoA (M00036)
beta-Oxidation, acyl-CoA synthesis (M00086)
C1-unit interconversion, eukaryotes (M00141)
N-glycan precursor biosynthesis (M00055)
Glycosaminoglycan biosynthesis, linkage tetrasaccharide (M00057)
Glycosaminoglycan biosynthesis, heparan sulfate backbone (M00059)
Cysteine biosynthesis, homocysteine + serine => cysteine (M00338)
Tyrosine degradation, tyrosine => homogentisate (M00044)
Succinate dehydrogenase (ubiquinone) (M00148)
Citrate cycle, first carbon oxidation, oxaloacetate => 2-oxoglutarate (M00010)
Citrate cycle, second carbon oxidation, 2-oxoglutarate => oxaloacetate (M00011)
Glycolysis, core module involving three-carbon compounds (M00002)
Gluconeogenesis, oxaloacetate => fructose-6P (M00003)
Pentose phosphate pathway (Pentose phosphate cycle) (M00004)
PRPP biosynthesis, ribose-5P => PRPP (M00005)
Pentose phosphate pathway, oxidative phase, glucose-6P => ribulose-5P (M00006)
Glycolysis (Embden-Meyerhof pathway), glucose => pyruvate (M00001)
Glutathione biosynthesis, glutamate => glutathione (M00118)
Fatty acid elongation in endoplasmic reticulum (M00415)
Pentose phosphate pathway, non-oxidative phase, fructose-6P => ribose-5P (M00007)
Citrate cycle (TCA cycle, Krebs cycle) (M00009)
Malonate semialdehyde pathway, propanoyl-CoA => acetyl-CoA (M00013)
Glucuronate pathway (uronate pathway) (M00014)
Proline biosynthesis, glutamate => proline (M00015)
Coenzyme A biosynthesis, pantothenate => CoA (M00120)
C5 isoprenoid biosynthesis, mevalonate pathway (M00095)
Acylglycerol degradation (M00098)
Sphingosine biosynthesis (M00099)
Sphingosine degradation (M00100)
UDP-Glc biosynthesis, Glc => UDP-Glc (M00549)
Betaine biosynthesis, choline => betaine (M00555)
Glycine cleavage system (M00621)
Galactose degradation, Leloir pathway, galactose => alpha-D-glucose-1P (M00632)
UDP-Gal biosynthesis, Gal => UDP-Gal (M00554)
N-glycosylation by oligosaccharyltransferase (M00072)
N-glycan precursor trimming (M00073)
V-type ATPase, eukaryotes (M00160)
Fatty acid biosynthesis, initiation (M00082)
Fatty acid biosynthesis, elongation (M00083)
Pyruvate oxidation, pyruvate => acetyl-CoA (M00307)
Fatty acid elongation in mitochondria (M00085)
beta-Oxidation (M00087)
Triacylglycerol biosynthesis (M00089)
Phosphatidylcholine (PC) biosynthesis, choline => PC (M00090)
Phosphatidylethanolamine (PE) biosynthesis, ethanolamine => PE (M00092)
Ceramide biosynthesis (M00094)
beta-Oxidation, peroxisome, VLCFA (M00861)
Tetrahydrobiopterin biosynthesis, GTP => BH4 (M00842)
Glycogen degradation, glycogen => glucose-6P (M00855)
Glycogen biosynthesis, glucose-1P => glycogen/starch (M00854)
Lipoic acid biosynthesis, eukaryotes, octanoyl-ACP => dihydrolipoyl-H (M00882)
Lipoic acid biosynthesis, animals and bacteria, octanoyl-ACP => dihydrolipoyl-H => dihydrolipoyl-E2 (M00883)
Molybdenum cofactor biosynthesis, GTP => molybdenum cofactor (M00880)
UDP-GlcNAc biosynthesis, eukaryotes, Fru-6P => UDP-GlcNAc (M00892)
Pyrimidine deoxyribonucleotide biosynthesis, UDP => dTTP (M00938)
Proline metabolism (M00972)
Guanine ribonucleotide degradation, GMP => Urate (M00959)
Adenine ribonucleotide degradation, AMP => Urate (M00958)
GDP-L-Fuc biosynthesis, GDP-Man => GDP-L-Fuc (M01016)
GPI-anchor remodeling (M00983)
Molting hormone biosynthesis, insects, 2,22,25-trideoxyecdysone => ecdysone => 20-hydroxyecdysone (M01013)
UDP-GlcNAc biosynthesis, GlcNAc => UDP-GlcNAc (M01003)
GDP-Man biosynthesis, Man => GDP-Man (M01015)
Juvenile hormone biosynthesis, insects, farnesyl-PP => juvenile hormone III (M01047)
GDP-Man biosynthesis, Fru-6P => GDP-Man (M01000)

[Related pathways]
Glycolysis / Gluconeogenesis; Citrate cycle (TCA cycle); Pentose phosphate pathway; Pentose and glucuronate interconversions; Fructose and mannose metabolism; Galactose metabolism; Ascorbate and aldarate metabolism; Fatty acid biosynthesis; Fatty acid elongation; Fatty acid degradation; Steroid biosynthesis; Ubiquinone and other terpenoid-quinone biosynthesis; Oxidative phosphorylation; Arginine biosynthesis; Purine metabolism; Caffeine metabolism; Pyrimidine metabolism; Alanine, aspartate and glutamate metabolism; Glycine, serine and threonine metabolism; Cysteine and methionine metabolism; Valine, leucine and isoleucine degradation; Valine, leucine and isoleucine biosynthesis; Lysine degradation; Arginine and proline metabolism; Histidine metabolism; Tyrosine metabolism; Phenylalanine metabolism; Tryptophan metabolism; Phenylalanine, tyrosine and tryptophan biosynthesis; beta-Alanine metabolism; Taurine and hypotaurine metabolism; Phosphonate and phosphinate metabolism; Selenocompound metabolism; D-Amino acid metabolism; Glutathione metabolism; Starch and sucrose metabolism; N-Glycan biosynthesis; Other glycan degradation; Mucin type O-glycan biosynthesis; Various types of N-glycan biosynthesis; Other types of O-glycan biosynthesis; Mannose type O-glycan biosynthesis; Amino sugar and nucleotide sugar metabolism; Glycosaminoglycan degradation; Glycosaminoglycan biosynthesis - chondroitin sulfate / dermatan sulfate; Glycosaminoglycan biosynthesis - keratan sulfate; Glycosaminoglycan biosynthesis - heparan sulfate / heparin; Glycerolipid metabolism; Inositol phosphate metabolism; Glycosylphosphatidylinositol (GPI)-anchor biosynthesis; Glycerophospholipid metabolism; Ether lipid metabolism; Arachidonic acid metabolism; alpha-Linolenic acid metabolism; Sphingolipid metabolism; Glycosphingolipid biosynthesis - lacto and neolacto series; Glycosphingolipid biosynthesis - globo and isoglobo series; Glycosphingolipid biosynthesis - ganglio series; Pyruvate metabolism; Glyoxylate and dicarboxylate metabolism; Propanoate metabolism; Butanoate metabolism; One carbon pool by folate; Thiamine metabolism; Riboflavin metabolism; Vitamin B6 metabolism; Nicotinate and nicotinamide metabolism; Pantothenate and CoA biosynthesis; Biotin metabolism; Lipoic acid metabolism; Folate biosynthesis; Retinol metabolism; Porphyrin metabolism; Terpenoid backbone biosynthesis; Nitrogen metabolism; Sulfur metabolism; Metabolism of xenobiotics by cytochrome P450; Insect hormone biosynthesis; Drug metabolism - cytochrome P450; Drug metabolism - other enzymes; Biosynthesis of unsaturated fatty acids
